Path2Models BMID000000141719: Tyrosine metabolism
Organism: Bifidobacterium longum subsp. infantis (strain 157F)
5 reactions and 6 genes.
The model assigns no subsystems; reactions are grouped by the KEGG pathway of their KEGG reaction, so a group may be only a fragment of its pathway. Arrows are two-way because the pipeline did not curate directions.

- 3,4-dihydroxyphenylethyleneglycol + NAD(+) <=> H(+) + NADH(2-) + 3,4-dihydroxymandelaldehyde in the intracellular. 3,4-dihydroxyphenylethyleneglycol:NAD+ oxidoreductase (EC 1.1.1.1), encoded by BLIF_0541 or BLIF_1753.
- 2-oxoglutarate + L-tyrosine zwitterion <=> 3-(4-hydroxyphenyl)pyruvate + L-glutamate in the intracellular. L-tyrosine:2-oxoglutarate aminotransferase (EC 2.6.1.1, 2.6.1.5, 2.6.1.57, 2.6.1.9), encoded by BLIF_0951 or BLIF_1351.
- H(+) + H2O + dioxygen + L-tyrosine zwitterion <=> H(+) + NH4(+) + 3-(4-hydroxyphenyl)pyruvate + hydrogen peroxide in the intracellular. L-Tyrosine:oxygen oxidoreductase (deaminating) (EC 1.4.3.2), encoded by BLIF_0951 or BLIF_1351.
- pyruvate + L-tyrosine zwitterion <=> 3-(4-hydroxyphenyl)pyruvate + L-alanine zwitterion in the intracellular. L-tyrosine:pyruvate aminotransferase (EC 2.6.1.58), encoded by BLIF_0951 or BLIF_1351.
- H(+) + S-adenosyl-L-homocysteine + Hordenine <=> S-adenosyl-L-methionine + N-methyltyraminium in the intracellular. R03943 (EC 2.1.1.-), encoded by BLIF_0790 or BLIF_1248.